Lysine metabolism in Homo sapiens
Subsystem of blankName (saracardoso/Metabolic_Models), a genome-scale metabolic model of Homo sapiens. It holds 37 reactions and 46 genes.

1. MAR04239, EC 1.2.4.2
   2-oxoadipate + CoA + NAD+ => CO2 + glutaryl-CoA + NADH  (mitochondria)
   Genes: DLD and OGDH and DLST
   Evidence: PMID 10676873

2. Acyl Coenzyme A Dehydrogenase for Glutaryl Coenzyme A, Forming Trans-Delta-2-Glutaryl Coenzyme A (MAR11513)
   FAD + glutaryl-CoA => FADH2 + Trans-Delta-2-Glutaryl Coenzyme A  (mitochondria)
   Evidence: PMID 16573641, 18348873, 16111821

3. Acyl Coenzyme A Dehydrogenase for Glutaryl Coenzyme A, Forming 3-Hydroxy-Glutaryl Coenzyme A (MAR11514)
   H2O + Trans-Delta-2-Glutaryl Coenzyme A => 3-Hydroxy-Glutaryl Coenzyme A  (mitochondria)
   Evidence: PMID 16573641, 18348873, 16111821

4. Formation of 3-Hydroxy-Glutarate (MAR11515)
   H2O + 3-Hydroxy-Glutaryl Coenzyme A => CoA + H+ + 3-Hydroxy-Glutarate  (mitochondria)
   Evidence: PMID 16573641, 18348873, 16111821

5. Formation of Glutaconyl Coenzyme A (MAR11520)
   FAD + glutaryl-CoA => FADH2 + Glutaconyl Coenzyme A  (mitochondria)
   Evidence: PMID 16573641, 18348873, 16111821, 15922108 Closed in the default model.

6. Formation of Glutaconic Acid (MAR11521)
   H2O + Glutaconyl Coenzyme A => CoA + H+ + Glutaconate  (mitochondria)
   Evidence: PMID 16573641, 18348873, 16111821, 15922108 Closed in the default model.

7. MAR04596, EC 2.6.1.39
   2-oxoadipate + glutamate => AKG + L-2-aminoadipate  (cytosol)
   Genes: AADAT
   Evidence: PMID 8087205 Closed in the default model.

8. MAR06979, EC 1.14.11.8
   AKG + N6,N6,N6-trimethyl-L-lysine + O2 => 3-hydroxy-N6,N6,N6-trimethyl-L-lysine + CO2 + succinate  (cytosol)
   Genes: TMLHE

9. MAR06980, EC 2.1.2.1
   3-hydroxy-N6,N6,N6-trimethyl-L-lysine + H+ => 4-trimethylammoniobutanal + glycine  (cytosol)
   Genes: SHMT2

10. MAR06981, EC 1.2.1.47
   4-trimethylammoniobutanal + H2O + NAD+ => gamma-butyrobetaine + 2 H+ + NADH  (cytosol)
   Genes: ALDH9A1

11. MAR06982, EC 1.4.11.1
   AKG + gamma-butyrobetaine + O2 => CO2 + L-carnitine + succinate  (cytosol)
   Genes: BBOX1 Closed in the default model.

12. MAR04599, EC 1.2.4.2
   2-oxoadipate + H+ + lipoamide => CO2 + S-glutaryldihydrolipoamide  (mitochondria)
   Genes: OGDH or DHTKD1 or OGDHL
   Evidence: PMID 10676873

13. MAR06415, EC 2.3.1.61
   CoA + S-glutaryldihydrolipoamide => dihydrolipoamide + glutaryl-CoA  (mitochondria)
   Genes: DLST
   Evidence: PMID 9620315

14. MAR04740, EC 1.14.17.1
   1-piperideine-6-carboxylate + H+ + H2O <=> 2-aminoadipate 6-semialdehyde  (cytosol)
   Evidence: PMID 3443096, 3443096, 7759508, 7759508, 9763470, 3443096, 7759508, 3443096, 9763470, 7759508, 3443096, 9763470, 7759508, 9763470, 3443096, 9763470, 7759508, 3443096, 3443096, 9763470, 7759508, 9763470, 7759508, 3443096, 9763470, 7759508, 3443096, 9763470, 7759508, 9763470

15. MAR04737, EC 1.2.1.31
   2-aminoadipate 6-semialdehyde + H2O + NAD+ => 2 H+ + L-2-aminoadipate + NADH  (cytosol)
   Genes: ALDH7A1
   Evidence: PMID 2160277

16. MAR08017
   H2O + lysine + O2 => 6-amino-2-oxohexanoate + H+ + H2O2 + NH3  (peroxisome) Closed in the default model.

17. MAR08018
   6-amino-2-oxohexanoate => delta1-piperideine-2-carboxylate + H2O  (peroxisome) Closed in the default model.

18. MAR08019
   delta1-piperideine-2-carboxylate + H+ + NADH => L-pipecolate + NAD+  (peroxisome) Closed in the default model.

19. MAR08021, EC 1.5.3.1, 1.5.3.7
   L-pipecolate + O2 => 1-piperideine-6-carboxylate + H+ + H2O2  (peroxisome)
   Genes: PIPOX

20. MAR08025, EC 2.1.1.43
   [protein]-L-lysine + SAM => H+ + histone-N6-methyl-L-lysine + SAH  (nucleus)
   Genes: (KMT2C and KMT2B) or (KMT2C and KMT2D) or KMT2E or SETD1A or SUV39H1 or DOT1L or EZH2 or EZH1 or NSD2 or KMT5B or ASH1L or KMT2A or KMT5C or SETDB2 or SETD1B or SETDB1 or SETD7 or NSD3 or SUV39H2 or NSD1 or SETMAR or EHMT1 or SETD2 or KMT5A or EHMT2

21. MAR08026, EC 2.1.1.43
   histone-N6-methyl-L-lysine + SAM => [protein]-N6,N6-dimethyl-L-lysine + H+ + SAH  (nucleus)
   Genes: (KMT2C and KMT2B) or (KMT2C and KMT2D) or KMT2E or SETD1A or SUV39H1 or DOT1L or EZH2 or EZH1 or NSD2 or KMT5B or ASH1L or KMT2A or KMT5C or SETDB2 or SETD1B or SETDB1 or SETD7 or NSD3 or SUV39H2 or NSD1 or SETMAR or EHMT1 or SETD2 or KMT5A or EHMT2

22. MAR08027, EC 2.1.1.43
   [protein]-N6,N6-dimethyl-L-lysine + SAM => [protein]-N6,N6,N6-trimethyl-L-lysine + H+ + SAH  (nucleus)
   Genes: (KMT2C and KMT2B) or (KMT2C and KMT2D) or KMT2E or SETD1A or SUV39H1 or DOT1L or EZH2 or EZH1 or NSD2 or KMT5B or ASH1L or KMT2A or KMT5C or SETDB2 or SETD1B or SETDB1 or SETD7 or NSD3 or SUV39H2 or NSD1 or SETMAR or EHMT1 or SETD2 or KMT5A or EHMT2

23. MAR08029, EC 3.4.21.89, 3.4.-.-
   [protein]-N6,N6,N6-trimethyl-L-lysine + H2O => H+ + N6,N6,N6-trimethyl-L-lysine + [protein]  (endoplasmic reticulum)
   Genes: SPCS1 and SPCS2 and SPCS3 and SEC11A and SEC11C

24. Hydroxylation of 2-Oxoadipate (MAR09935), EC 1.1.1.172
   2-oxoadipate + H+ + NADH => NAD+ + 2-Hydroxyadipic Acid  (cytosol)
   Evidence: PMID 21962087 Closed in the default model.

25. Hydrolysis of Acetyl-Lysine (MAR09952), EC 3.5.1.17
   H2O + Acetyl-L-Lysine => acetate + lysine  (cytosol)
   Evidence: PMID 21962087 Closed in the default model.

26. MAR06974
   [protein] + lysine => [protein]-L-lysine + H2O  (cytosol)

27. MAR06975, EC 2.1.1.43
   [protein]-L-lysine + SAM => [protein]-N6-methyl-L-lysine + H+ + SAH  (cytosol)
   Genes: (KMT2C and KMT2B) or (KMT2C and KMT2D) or KMT2E or SETD1A or SUV39H1 or DOT1L or NSD2 or KMT5B or ASH1L or KMT2A or KMT5C or SETDB2 or SETD1B or SETDB1 or SETD7 or NSD3 or SUV39H2 or NSD1 or SETMAR or EHMT1 or SETD2 or KMT5A or SMYD3 or EHMT2

28. MAR06976, EC 2.1.1.43
   [protein]-N6-methyl-L-lysine + SAM => [protein]-N6,N6-dimethyl-L-lysine + H+ + SAH  (cytosol)
   Genes: (KMT2C and KMT2B) or (KMT2C and KMT2D) or KMT2E or SETD1A or SUV39H1 or DOT1L or NSD2 or KMT5B or ASH1L or KMT2A or KMT5C or SETDB2 or SETD1B or SETDB1 or SETD7 or NSD3 or SUV39H2 or NSD1 or SETMAR or EHMT1 or SETD2 or KMT5A or SMYD3 or EHMT2

29. MAR06977, EC 2.1.1.43
   [protein]-N6,N6-dimethyl-L-lysine + SAM => [protein]-N6,N6,N6-trimethyl-L-lysine + H+ + SAH  (cytosol)
   Genes: (KMT2C and KMT2B) or (KMT2C and KMT2D) or KMT2E or SETD1A or SUV39H1 or DOT1L or NSD2 or KMT5B or ASH1L or KMT2A or KMT5C or SETDB2 or SETD1B or SETDB1 or SETD7 or NSD3 or SUV39H2 or NSD1 or SETMAR or EHMT1 or SETD2 or KMT5A or SMYD3 or EHMT2

30. MAR06978, EC 3.4.21.89, 3.4.-.-
   [protein]-N6,N6,N6-trimethyl-L-lysine + H2O => [protein] + H+ + N6,N6,N6-trimethyl-L-lysine  (cytosol)
   Genes: SPCS1 and SPCS2 and SPCS3 and SEC11A and SEC11C

31. Formation of Homocitrulline (MAR09940), EC 2.1.3.8
   carbamoyl-phosphate + lysine <=> H+ + Pi + Homocitrulline  (cytosol)
   Evidence: PMID 21962087

32. Acetylation of Lysine (MAR10358)
   acetyl-CoA + lysine => CoA + H+ + Acetyl-L-Lysine  (mitochondria)
   Evidence: PMID 21962087 Closed in the default model.

33. MAR04288, EC 1.5.1.8
   AKG + H+ + lysine + NADPH => H2O + NADP+ + saccharopine  (mitochondria)
   Genes: AASS

34. MAR04667, EC 1.5.1.9
   H2O + NAD+ + saccharopine => 2-aminoadipate 6-semialdehyde + glutamate + H+ + NADH  (mitochondria)
   Genes: AASS or SCCPDH
   Evidence: PMID 235294, 4774398

35. MAR04739, EC 1.2.1.31
   2-aminoadipate 6-semialdehyde + H2O + NAD+ => 2 H+ + L-2-aminoadipate + NADH  (mitochondria)
   Genes: ALDH7A1

36. MAR04597, EC 2.6.1.39
   2-oxoadipate + glutamate <=> AKG + L-2-aminoadipate  (mitochondria)
   Genes: AADAT
   Evidence: PMID 8087205

37. MAR04668, EC 1.5.1.10
   H2O + NADP+ + saccharopine => 2-aminoadipate 6-semialdehyde + glutamate + H+ + NADPH  (mitochondria)
   Genes: AASS
   Evidence: PMID 2117549